One subsystem of E. coli iJR904 (bioasp/meneco-pp), a genome-scale metabolic model of an organism or community that the file does not name: 3 reactions.
The model file names no subsystems; reactions are grouped by the subsystem or pathway that their identifiers have in BiGG, VMH, KEGG or MetaCyc, so a group may be only a fragment of its pathway.

reaction | equation | compartment | EC | gene rule | PMID
Glyoxalate carboligase | 2 Glyoxylate + H+ => CO2 + 2-Hydroxy-3-oxopropanoate | cytosol | 4.1.1.47 | - | -
Glycolate dehydrogenase (NAD) | Glyoxylate + H+ + NADH => NAD+ + Glycolate C2H3O3 | cytosol | 1.1.1.26, 1.1.1.29, 1.1.1.79 | - | -
Glycolate dehydrogenase (NADP) | Glyoxylate + H+ + NADPH => NADP+ + Glycolate C2H3O3 | cytosol | 1.1.1.79 | - | -

Subsystem: Glyoxylate Metabolism